Cardiolipin Biosynthesis CL(i-13:0/14:0/i-21:0/23:0) (SMP0310764)

Organism: Mus musculus
Category: Metabolite Pathway / Metabolic

Summary:
Cardiolipin (CL) is an important component of the inner mitochondrial membrane where it constitutes about 20% of the total lipid composition. It is essential for the optimal function of numerous enzymes that are involved in mitochondrial energy metabolism (Wikipedia). Cardiolipin biosynthesis occurs mainly in the mitochondria, but there also exists an alternative synthesis route for CDP-diacylglycerol that takes place in the endoplasmic reticulum. This second route may supplement this pathway. All membrane-localized enzymes are coloured dark green in the image. First, dihydroxyacetone phosphate (or glycerone phosphate) from glycolysis is used by the cytosolic enzyme glycerol-3-phosphate dehydrogenase [NAD(+)] to synthesize sn-glycerol 3-phosphate. Second, the mitochondrial outer membrane enzyme glycerol-3-phosphate acyltransferase esterifies an acyl-group to the sn-1 position of sn-glycerol 3-phosphate to form 1-acyl-sn-glycerol 3-phosphate (lysophosphatidic acid or LPA). Third, the enzyme 1-acyl-sn-glycerol-3-phosphate acyltransferase converts LPA into phosphatidic acid (PA or 1,2-diacyl-sn-glycerol 3-phosphate) by esterifying an acyl-group to the sn-2 position of the glycerol backbone. PA is then transferred to the inner mitochondrial membrane to continue cardiolipin synthesis. Fourth, magnesium-dependent phosphatidate cytidylyltransferase catalyzes the conversion of PA into CDP-diacylglycerol. Fifth, CDP-diacylglycerol--glycerol-3-phosphate 3-phosphatidyltransferase synthesizes phosphatidylglycerophosphate (PGP). Sixth, phosphatidylglycerophosphatase and protein-tyrosine phosphatase dephosphorylates PGP to form phosphatidylglycerol (PG). Last, cardiolipin synthase catalyzes the synthesis of cardiolipin by transferring a phosphatidyl group from a second CDP-diacylglycerol to PG. It requires a divalent metal cation cofactor.

References:
PMID 3027100, PMID 3755721, PMID 3015943, PMID 1721057, PMID 16682971, PMID 16141072